A KEGG organism pathway
Organism: Sporosarcina sp. Te-1 (Prokaryotes > Bacteria > Bacilli > Sporosarcina)
The steps and any description are KEGG's general ones. This genome's genes are matched to them by orthology.

Genes
  J3U78_12050: D-alanine--D-alanine ligase [K01921; EC 6.3.2.4]
  alr (J3U78_12000): alanine racemase [K01775; EC 5.1.1.1]
  J3U78_04295: UDP-N-acetylmuramoyl-tripeptide--D-alanyl-D-alanine ligase [K01929; EC 6.3.2.10]
  J3U78_04310: UDP-N-acetylmuramoyl-tripeptide--D-alanyl-D-alanine ligase [K01929; EC 6.3.2.10]
  J3U78_04320: YheC/YheD family protein [K01929; EC 6.3.2.10]
  J3U78_12045: UDP-N-acetylmuramoyl-tripeptide--D-alanyl-D-alanine ligase [K01929; EC 6.3.2.10]
  J3U78_06215: phospho-N-acetylmuramoyl-pentapeptide-transferase [K01000; EC 2.7.8.13]
  J3U78_04030: undecaprenyldiphospho-muramoylpentapeptide beta-N-acetylglucosaminyltransferase [K02563; EC 2.4.1.227]
  J3U78_12115: D-alanyl-D-alanine carboxypeptidase family protein [K07260; EC 3.4.17.14]
  vanY (J3U78_19985): VanY-A/VanY-F/VanY-M family D-Ala-D-Ala carboxypeptidase [K07260; EC 3.4.17.14]
  J3U78_12745: VanW family protein [K18346]

Name of this pathway: Vancomycin resistance - Sporosarcina sp. Te-1
KEGG pathway spoo01502
Class: Human Diseases > Drug resistance: antimicrobial
